# Cardiolipin Biosynthesis CL(16:0/18:4(6Z,9Z,12Z,15Z)/20:4(5Z,8Z,11Z,14Z)/22:6(4Z,7Z,10Z,13Z,16Z,19Z)) (SMP0243791)

Organism: Homo sapiens
Category: Metabolic

## Description
Cardiolipin (CL) is an important component of the inner mitochondrial membrane where it constitutes about 20% of the total lipid composition. It is essential for the optimal function of numerous enzymes that are involved in mitochondrial energy metabolism (Wikipedia). Cardiolipin biosynthesis occurs mainly in the mitochondria, but there also exists an alternative synthesis route for CDP-diacylglycerol that takes place in the endoplasmic reticulum. This second route may supplement this pathway. All membrane-localized enzymes are coloured dark green in the image. First, dihydroxyacetone phosphate (or glycerone phosphate) from glycolysis is used by the cytosolic enzyme glycerol-3-phosphate dehydrogenase [NAD(+)] to synthesize sn-glycerol 3-phosphate. Second, the mitochondrial outer membrane enzyme glycerol-3-phosphate acyltransferase esterifies an acyl-group to the sn-1 position of sn-glycerol 3-phosphate to form 1-acyl-sn-glycerol 3-phosphate (lysophosphatidic acid or LPA). Third, the enzyme 1-acyl-sn-glycerol-3-phosphate acyltransferase converts LPA into phosphatidic acid (PA or 1,2-diacyl-sn-glycerol 3-phosphate) by esterifying an acyl-group to the sn-2 position of the glycerol backbone. PA is then transferred to the inner mitochondrial membrane to continue cardiolipin synthesis. Fourth, magnesium-dependent phosphatidate cytidylyltransferase catalyzes the conversion of PA into CDP-diacylglycerol. Fifth, CDP-diacylglycerol--glycerol-3-phosphate 3-phosphatidyltransferase synthesizes phosphatidylglycerophosphate (PGP). Sixth, phosphatidylglycerophosphatase and protein-tyrosine phosphatase dephosphorylates PGP to form phosphatidylglycerol (PG). Last, cardiolipin synthase catalyzes the synthesis of cardiolipin by transferring a phosphatidyl group from a second CDP-diacylglycerol to PG. It requires a divalent metal cation cofactor.

## Reactions among these elements
1. Dihydroxyacetone phosphate + NADH => Glycerol 3-phosphate + NAD; enzyme: Glycerol-3-phosphate dehydrogenase [NAD(+)], cytoplasmic (GPD1)
2. LysoPA(16:0/0:0) + Stearidonoyl-CoA => Coenzyme A + PA(16:0/18:4(6Z,9Z,12Z,15Z)); enzyme: 1-Acyl-sn-glycerol-3-phosphate acyltransferase epsilon

## Proteins
Glycerol-3-phosphate dehydrogenase [NAD(+)], cytoplasmic (GPD1, P21695); 1-Acyl-sn-glycerol-3-phosphate acyltransferase epsilon (AGPAT5, Q9NUQ2); Phosphatidate cytidylyltransferase 2 (CDS2, O95674); CDP-diacylglycerol--glycerol-3-phosphate 3-phosphatidyltransferase, mitochondrial (PGS1, Q32NB8); Phosphatidylglycerophosphatase and protein-tyrosine phosphatase 1 (PTPMT1, Q8WUK0); Cardiolipin synthase (CRLS1, Q9UJA2); Glycerol-3-phosphate acyltransferase

## Genes in the diagram
GPAM

## Metabolites
CDP-DG(20:4(5Z,8Z,11Z,14Z)/22:6(4Z,7Z,10Z,13Z,16Z,19Z)); Coenzyme A; Cytidine monophosphate; Cytidine triphosphate; Dihydroxyacetone phosphate; Glycerol 3-phosphate; Hydrogen Ion; LysoPA(16:0/0:0); NAD; NADH; PA(16:0/18:4(6Z,9Z,12Z,15Z)); PG(16:0/16:0); Phosphate; Pyrophosphate; Stearidonoyl-CoA; Water

## References
PMID 16678169, PMID 21173190, PMID 22409430, PMID 16460752, PMID 24549054, PMID 7772607, PMID 14702039, PMID 17974005